A KEGG organism pathway
Organism: Georgenia sp. TF02-10 (Prokaryotes > Bacteria > Actinomycetota > Georgenia)
Derived from the reference map by orthology, which does not show that the pathway is active here.
Only part of this genome's gene assignments is listed here. (part 4 of 4)

Further reactions:
- (S)-3-Methyl-2-oxopentanoic acid <=> [Dihydrolipoyllysine-residue (2-methylpropanoyl)transferase] S-(2-methylbutanoyl)dihydrolipoyllysine. (S)-3-Methyl-2-oxopentanoic acid + Enzyme N6-(lipoyl)lysine <=> [Dihydrolipoyllysine-residue (2-methylpropanoyl)transferase] S-(2-methylbutanoyl)dihydrolipoyllysine + CO2 (R04225, EC 1.2.4.4). Catalysed by 2-oxoisovalerate dehydrogenase E1 component subunit alpha: pdhA; 2-oxoisovalerate dehydrogenase E1 component subunit beta: MF406_17825.
- alpha-D-Glucose <=> D-Fructose (R00878, EC 5.3.1.5). Catalysed by xylose isomerase: xylA (MF406_16380).
- D-Fructose 1-phosphate <=> Glycerone phosphate. D-Fructose 1-phosphate <=> Glycerone phosphate + D-Glyceraldehyde (R02568, EC 4.1.2.13). Catalysed by fructose-bisphosphate aldolase, class II: MF406_02525.
- D-Fructose 1-phosphate <=> D-Fructose 1,6-bisphosphate. ATP + D-Fructose 1-phosphate <=> ADP + D-Fructose 1,6-bisphosphate (R13203, EC 2.7.1.56). Catalysed by 1-phosphofructokinase: MF406_16910.
- alpha-D-Glucose 6-phosphate <=> alpha-D-Glucose. Protein N(pi)-phospho-L-histidine + D-Glucose <=> Protein histidine + alpha-D-Glucose 6-phosphate (R02738, EC 2.7.1.199). Catalysed by sugar PTS system EIIA component: MF406_05555.
- Uridine <=> Uracil. Uridine + H2O <=> Uracil + D-Ribose (R01080, EC 3.2.2.3). Catalysed by inosine/uridine nucleosidase: MF406_17170.
- CMP <=> Cytidine. ATP + Cytidine <=> ADP + CMP (R00513, EC 2.7.1.48). Catalysed by uridine kinase: MF406_01745.
- CMP <=> Cytidine. UTP + Cytidine <=> UDP + CMP (R00516). Catalysed by uridine kinase: MF406_01745.
- CMP <=> Cytidine. GTP + Cytidine <=> GDP + CMP (R00517, EC 2.7.1.48). Catalysed by uridine kinase: MF406_01745.
- CMP <=> Cytidine. dATP + Cytidine <=> dADP + CMP (R01548). Catalysed by uridine kinase: MF406_01745.
- CMP <=> Cytidine. dGTP + Cytidine <=> dGDP + CMP (R02091). Catalysed by uridine kinase: MF406_01745.
- CMP <=> Cytidine. dCTP + Cytidine <=> dCDP + CMP (R02371). Catalysed by uridine kinase: MF406_01745.
- CMP <=> Cytidine. dUTP + Cytidine <=> dUDP + CMP (R02372). Catalysed by uridine kinase: MF406_01745.
- CDP <=> CMP. ATP + CMP <=> ADP + CDP (R00512, EC 2.7.4.25). Catalysed by CMP/dCMP kinase: cmk (MF406_08480).
- dCTP <=> dUTP. dCTP + H2O <=> dUTP + Ammonia (R02325, EC 3.5.4.13). Catalysed by dCTP deaminase: dcd (MF406_17680).
- dUDP <=> dUMP. ATP + dUMP <=> ADP + dUDP (R02098, EC 2.7.4.9). Catalysed by dTMP kinase: tmk.
- Chitobiose <=> N-Acetyl-D-glucosamine. Chitobiose + H2O <=> 2 N-Acetyl-D-glucosamine (R00022, EC 3.2.1.52). Catalysed by beta-N-acetylhexosaminidase: nagZ (MF406_15190).
- Uroporphyrinogen I <=> Coproporphyrinogen I. Uroporphyrinogen I <=> Coproporphyrinogen I + 4 CO2 (R04972, EC 4.1.1.37). Catalysed by uroporphyrinogen decarboxylase: hemE.
- Hydroxyproline <=> L-1-Pyrroline-3-hydroxy-5-carboxylate. Hydroxyproline + NAD+ <=> L-1-Pyrroline-3-hydroxy-5-carboxylate + NADH + H+ (R03291, EC 1.5.1.2). Catalysed by pyrroline-5-carboxylate reductase: proC.
- Hydroxyproline <=> L-1-Pyrroline-3-hydroxy-5-carboxylate. Hydroxyproline + NADP+ <=> L-1-Pyrroline-3-hydroxy-5-carboxylate + NADPH + H+ (R03293, EC 1.5.1.2). Catalysed by pyrroline-5-carboxylate reductase: proC.
- alpha-D-Ribose 1-phosphate <=> D-Ribose 5-phosphate (R01057, EC 5.4.2.2). Catalysed by phosphoglucomutase: pgm.
- UMP <=> Uracil. UMP + Diphosphate <=> Uracil + 5-Phospho-alpha-D-ribose 1-diphosphate (R00966, EC 2.4.2.9). Catalysed by uracil phosphoribosyltransferase: upp (MF406_02620); pyrimidine operon attenuation protein / uracil phosphoribosyltransferase: pyrR (MF406_09295).
- UMP <=> Uridine. UTP + Uridine <=> UDP + UMP (R00967). Catalysed by uridine kinase: MF406_01745.
- UMP <=> Uridine. GTP + Uridine <=> GDP + UMP (R00968, EC 2.7.1.48). Catalysed by uridine kinase: MF406_01745.
- UMP <=> Uridine. ITP + Uridine <=> IDP + UMP (R00970). Catalysed by uridine kinase: MF406_01745.
- UMP <=> Uridine. dGTP + Uridine <=> dGDP + UMP (R01880). Catalysed by uridine kinase: MF406_01745.
- UMP <=> Uridine. dTTP + Uridine <=> dTDP + UMP (R02097). Catalysed by uridine kinase: MF406_01745.
- UMP <=> Uridine. dCTP + Uridine <=> dCDP + UMP (R02327). Catalysed by uridine kinase: MF406_01745.
- UMP <=> Uridine. dUTP + Uridine <=> dUDP + UMP (R02332). Catalysed by uridine kinase: MF406_01745.
- Thiamin diphosphate <=> Thiamin monophosphate. Thiamin diphosphate + H2O <=> Thiamin monophosphate + Orthophosphate (R00615, EC 3.6.1.-). Catalysed by ribosome biogenesis GTPase / thiamine phosphate phosphatase: rsgA.
- 2-Polyprenyl-6-methoxy-1,4-benzoquinone <=> 2-Polyprenyl-3-methyl-6-methoxy-1,4-benzoquinone. 2-Polyprenyl-6-methoxy-1,4-benzoquinone + S-Adenosyl-L-methionine <=> 2-Polyprenyl-3-methyl-6-methoxy-1,4-benzoquinone + S-Adenosyl-L-homocysteine (R08774). Catalysed by demethylmenaquinone methyltransferase / 2-methoxy-6-polyprenyl-1,4-benzoquinol methylase: MF406_16185.
- Links Ubiquinol and Ubiquinone. 2 Ubiquinol + Oxygen + 4 H+ <=> 2 Ubiquinone + 2 H2O + 4 H+ (R11325, EC 7.1.1.7). Catalysed by cytochrome bd ubiquinol oxidase subunit II: cydB (MF406_12705), cydB (MF406_18615).
- UDP-N-acetylmuramoyl-L-alanyl-gamma-D-glutamyl-meso-2,6-diaminopimelate <=> UDP-N-acetylmuramoyl-L-alanyl-D-glutamyl-6-carboxy-L-lysyl-D-alanyl-D-alanine. ATP + UDP-N-acetylmuramoyl-L-alanyl-gamma-D-glutamyl-meso-2,6-diaminopimelate + D-Alanyl-D-alanine <=> ADP + Orthophosphate + UDP-N-acetylmuramoyl-L-alanyl-D-glutamyl-6-carboxy-L-lysyl-D-alanyl-D-alanine (R04617, EC 6.3.2.10). Catalysed by UDP-N-acetylmuramoyl-tripeptide--D-alanyl-D-alanine ligase: MF406_07065.
- UDP-N-acetylmuramoyl-L-alanyl-D-glutamyl-6-carboxy-L-lysyl-D-alanyl-D-alanine <=> Undecaprenyl-diphospho-N-acetylmuramoyl-L-alanyl-D-glutamyl-meso-2,6-diaminopimeloyl-D-alanyl-D-alanine. UDP-N-acetylmuramoyl-L-alanyl-D-glutamyl-6-carboxy-L-lysyl-D-alanyl-D-alanine + di-trans,poly-cis-Undecaprenyl phosphate <=> UMP + Undecaprenyl-diphospho-N-acetylmuramoyl-L-alanyl-D-glutamyl-meso-2,6-diaminopimeloyl-D-alanyl-D-alanine (R05630, EC 2.7.8.13). Catalysed by phospho-N-acetylmuramoyl-pentapeptide-transferase: mraY (MF406_07070).
- Undecaprenyl-diphospho-N-acetylmuramoyl-L-alanyl-D-glutamyl-meso-2,6-diaminopimeloyl-D-alanyl-D-alanine <=> Undecaprenyl-diphospho-N-acetylmuramoyl-(N-acetylglucosamine)-L-alanyl-D-glutamyl-meso-2,6-diaminopimeloyl-D-alanyl-D-alanine. Undecaprenyl-diphospho-N-acetylmuramoyl-L-alanyl-D-glutamyl-meso-2,6-diaminopimeloyl-D-alanyl-D-alanine + UDP-N-acetyl-alpha-D-glucosamine <=> Undecaprenyl-diphospho-N-acetylmuramoyl-(N-acetylglucosamine)-L-alanyl-D-glutamyl-meso-2,6-diaminopimeloyl-D-alanyl-D-alanine + UDP (R05032, EC 2.4.1.227). Catalysed by UDP-N-acetylglucosamine--N-acetylmuramyl-(pentapeptide) pyrophosphoryl-undecaprenol N-acetylglucosamine transferase: murG (MF406_07085).
- alpha,alpha'-Trehalose 6-phosphate <=> alpha,alpha-Trehalose. alpha,alpha'-Trehalose 6-phosphate + H2O <=> alpha,alpha-Trehalose + Orthophosphate (R02778, EC 3.1.3.12). Catalysed by trehalose 6-phosphate phosphatase: otsB (MF406_03140).
- Cellobiose <=> D-Glucose. Cellobiose + H2O <=> 2 D-Glucose (R00306, EC 3.2.1.21). Catalysed by beta-glucosidase: MF406_01030.
- Cellodextrin <=> Cellobiose. Cellodextrin + (n-2) H2O <=> (n-2) D-Glucose + Cellobiose (R02887, EC 3.2.1.21). Catalysed by beta-glucosidase: MF406_01030.
- beta-D-Glucoside <=> D-Glucose. beta-D-Glucoside + H2O <=> D-Glucose + ROH (R03527, EC 3.2.1.21). Catalysed by beta-glucosidase: MF406_01030.
- L-Arabinose <=> L-Ribulose (R01761, EC 5.3.1.4). Catalysed by L-arabinose isomerase: araA (MF406_16440).
- O-Succinyl-L-homoserine <=> 2-Oxobutanoate. O-Succinyl-L-homoserine + H2O <=> 2-Oxobutanoate + Succinate + Ammonia (R00999, EC 2.5.1.48). Catalysed by cystathionine gamma-synthase: MF406_12910.
- O-Succinyl-L-homoserine <=> L-Homocysteine. O-Succinyl-L-homoserine + Hydrogen sulfide <=> L-Homocysteine + Succinate (R01288, EC 2.5.1.48). Catalysed by cystathionine gamma-synthase: MF406_12910.
- (Indol-3-yl)acetamide <=> Indole-3-acetate. (Indol-3-yl)acetamide + H2O <=> Indole-3-acetate + Ammonia (R03096, EC 3.5.1.4). Catalysed by amidase: MF406_17290.
- 3-Hydroxyanthranilate <=> Cinnavalininate. 2 3-Hydroxyanthranilate + 4 Oxygen <=> Cinnavalininate + 2 Superoxide + 2 Hydrogen peroxide + 2 H+ (R02670, EC 1.11.1.6). Catalysed by catalase: MF406_11095.
- Nicotinate D-ribonucleotide <=> Deamino-NAD+. Deamino-NAD+ + H2O <=> AMP + Nicotinate D-ribonucleotide (R03004, EC 3.6.1.22). Catalysed by NAD+ diphosphatase: nudC (MF406_13370).
- Nicotinate D-ribonucleoside <=> Nicotinate. Nicotinate D-ribonucleoside + Orthophosphate <=> Nicotinate + alpha-D-Ribose 1-phosphate + H+ (R02295, EC 2.4.2.1). Catalysed by purine-nucleoside phosphorylase: deoD.
- dGDP <=> dGTP. dGTP + Pyruvate <=> dGDP + Phosphoenolpyruvate (R01858, EC 2.7.1.40). Catalysed by pyruvate kinase: pyk.
- dGDP <=> dGMP. ATP + dGMP <=> ADP + dGDP (R02090, EC 2.7.4.8). Catalysed by guanylate kinase: gmk.
- dCDP <=> dCMP. ATP + dCMP <=> ADP + dCDP (R01665, EC 2.7.4.25). Catalysed by CMP/dCMP kinase: cmk.
- Links Enzyme N6-(lipoyl)lysine + 4-Methyl-2-oxopentanoate and [Dihydrolipoyllysine-residue (2-methylpropanoyl)transferase] S-(3-methylbutanoyl)dihydrolipoyllysine. 4-Methyl-2-oxopentanoate + Enzyme N6-(lipoyl)lysine <=> [Dihydrolipoyllysine-residue (2-methylpropanoyl)transferase] S-(3-methylbutanoyl)dihydrolipoyllysine + CO2 (R01702, EC 1.2.4.4). Catalysed by 2-oxoisovalerate dehydrogenase E1 component subunit alpha: pdhA; 2-oxoisovalerate dehydrogenase E1 component subunit beta: MF406_17825.
- L-Alanine <=> Pyruvate. L-Alanine + NAD+ + H2O <=> Pyruvate + Ammonia + NADH + H+ (R00396, EC 1.4.1.1). Catalysed by alanine dehydrogenase: ald (MF406_17150).
- L-Alanine <=> D-Alanine (R00401, EC 5.1.1.1). Catalysed by alanine racemase: alr (MF406_15575).
- 4-Guanidinobutanamide <=> 4-Guanidinobutanoate. 4-Guanidinobutanamide + H2O <=> 4-Guanidinobutanoate + Ammonia (R03180, EC 3.5.1.4). Catalysed by amidase: MF406_17290.
- Indole <=> L-Tryptophan. L-Serine + Indole <=> L-Tryptophan + H2O (R00674, EC 4.2.1.20). Catalysed by tryptophan synthase alpha chain: trpA.
- O-Phospho-L-serine <=> L-Cysteine. O-Phospho-L-serine + Hydrogen sulfide <=> L-Cysteine + Orthophosphate (R07274, EC 2.5.1.47). Catalysed by cysteine synthase: cysK.
- HCO3- <=> CO2. HCO3- + H+ <=> CO2 + H2O (R10092, EC 4.2.1.1). Catalysed by carbonic anhydrase: MF406_05080.
- ADP-glucose <=> alpha-Maltose 1-phosphate. ADP-glucose + D-Glucose 1-phosphate <=> ADP + alpha-Maltose 1-phosphate (R11530, EC 2.4.1.342). Catalysed by alpha-maltose-1-phosphate synthase: glgA (MF406_07655).
- Starch <=> Dextrin. Starch <=> Dextrin + Maltose (R02112, EC 3.2.1.1, 3.2.1.133). Catalysed by cyclomaltodextrinase / maltogenic alpha-amylase / neopullulanase: MF406_12420; maltose alpha-D-glucosyltransferase / alpha-amylase: treS (MF406_13455).
- Cyclomaltodextrin <=> Maltodextrin. Cyclomaltodextrin + H2O <=> Maltodextrin (R03122, EC 3.2.1.54). Catalysed by cyclomaltodextrinase / maltogenic alpha-amylase / neopullulanase: MF406_12420.
- Maltodextrin <=> Maltose. Maltodextrin + H2O <=> Maltose (R11262, EC 3.2.1.1, 3.2.1.133). Catalysed by cyclomaltodextrinase / maltogenic alpha-amylase / neopullulanase: MF406_12420; maltose alpha-D-glucosyltransferase / alpha-amylase: treS.
- Maltose <=> alpha,alpha-Trehalose (R01557, EC 5.4.99.16). Catalysed by maltose alpha-D-glucosyltransferase / alpha-amylase: treS.
- Maltose <=> D-Glucose. Amylose + n D-Glucose <=> n Maltose (R05196, EC 2.4.1.25). Catalysed by 4-alpha-glucanotransferase: malQ.
- Naringenin <=> Naringenin 7-O-beta-D-glucoside. Naringenin 7-O-beta-D-glucoside + H2O <=> Naringenin + beta-D-Glucose (R13081, EC 3.2.1.21). Catalysed by beta-glucosidase: MF406_01030.
- (S)-4-Hydroxymandelonitrile <=> Dhurrin. Dhurrin + H2O <=> (S)-4-Hydroxymandelonitrile + beta-D-Glucose (R10035, EC 3.2.1.21). Catalysed by beta-glucosidase: MF406_01030.
- L-Ribulose 5-phosphate <=> L-Ribulose. ATP + L-Ribulose <=> ADP + L-Ribulose 5-phosphate (R02439, EC 2.7.1.16). Catalysed by L-ribulokinase: araB.
- Propanoate <=> Propanoyl-CoA. ATP + Propanoate + CoA <=> AMP + Diphosphate + Propanoyl-CoA (R00925, EC 6.2.1.1). Catalysed by acetyl-CoA synthetase: acs.
- Glycerone <=> Glycerone phosphate. Phosphoenolpyruvate + Glycerone <=> Pyruvate + Glycerone phosphate (R01012, EC 2.7.1.121). Catalysed by phosphoenolpyruvate---glycerone phosphotransferase subunit DhaK: dhaK (MF406_06515); phosphoenolpyruvate---glycerone phosphotransferase subunit DhaL: dhaL (MF406_06520); phosphoenolpyruvate---glycerone phosphotransferase subunit DhaM: MF406_06525.
- 3,4-Dihydroxymandelaldehyde <=> 3,4-Dihydroxyphenylethyleneglycol. 3,4-Dihydroxyphenylethyleneglycol + NAD+ <=> 3,4-Dihydroxymandelaldehyde + NADH + H+ (R04880, EC 1.1.1.1). Catalysed by acetaldehyde dehydrogenase / alcohol dehydrogenase: adhE.
- N-Methylhydantoin <=> N-Carbamoylsarcosine. ATP + N-Methylhydantoin + 2 H2O <=> ADP + Orthophosphate + N-Carbamoylsarcosine (R03187, EC 3.5.2.14). Catalysed by N-methylhydantoinase A: MF406_03975.
- D-Galactose <=> D-Tagatose (R13545, EC 5.3.1.4). Catalysed by L-arabinose isomerase: araA.
- Raffinose <=> Sucrose. Raffinose + H2O <=> D-Galactose + Sucrose (R01103, EC 3.2.1.22). Catalysed by alpha-galactosidase: MF406_06085.
- Melibiose <=> D-Glucose. Melibiose + H2O <=> D-Galactose + D-Glucose (R01101, EC 3.2.1.22). Catalysed by alpha-galactosidase: MF406_06085.
- D-Gal alpha 1->6D-Gal alpha 1->6D-Glucose <=> D-Galactose. D-Gal alpha 1->6D-Gal alpha 1->6D-Glucose + H2O <=> D-Galactose + Melibiose (R05549, EC 3.2.1.22). Catalysed by alpha-galactosidase: MF406_06085.
- Raffinose <=> Stachyose. Stachyose + H2O <=> Raffinose + D-Galactose (R03634, EC 3.2.1.22). Catalysed by alpha-galactosidase: MF406_06085.
- sn-Glycerol 3-phosphate <=> Glycerol. ATP + Glycerol <=> ADP + sn-Glycerol 3-phosphate (R00847, EC 2.7.1.30). Catalysed by glycerol kinase: glpK (MF406_16520).
- Acylglycerone phosphate <=> O-Alkylglycerone phosphate. Acylglycerone phosphate + Long-chain alcohol <=> O-Alkylglycerone phosphate + Long-chain acid anion (R04311, EC 2.5.1.26). Catalysed by alkyldihydroxyacetonephosphate synthase: MF406_03300.
- 1,2-Diacyl-sn-glycerol <=> Phosphatidate. ATP + 1,2-Diacyl-sn-glycerol <=> ADP + Phosphatidate (R02240, EC 2.7.1.107). Catalysed by diacylglycerol kinase (ATP): MF406_09080.
- N-Acetyl-D-glucosamine 6-phosphate <=> N-Acetylmuramic acid 6-phosphate. (R)-Lactate + N-Acetyl-D-glucosamine 6-phosphate <=> N-Acetylmuramic acid 6-phosphate + H2O (R08555, EC 4.2.1.126). Catalysed by N-acetylmuramic acid 6-phosphate etherase: murQ (MF406_10350).
- Ethylene glycol <=> Glycolaldehyde. Ethylene glycol + NAD+ <=> Glycolaldehyde + NADH + H+ (R01781, EC 1.1.1.77). Catalysed by lactaldehyde reductase: fucO (MF406_00750).
- Lactosylceramide <=> Globotriaosylceramide. H2O + Globotriaosylceramide <=> D-Galactose + Lactosylceramide (R05961, EC 3.2.1.22). Catalysed by alpha-galactosidase: MF406_06085.
- CDP-diacylglycerol <=> Phosphatidylglycerophosphate. CDP-diacylglycerol + sn-Glycerol 3-phosphate <=> CMP + Phosphatidylglycerophosphate (R01801, EC 2.7.8.5). Catalysed by CDP-diacylglycerol---glycerol-3-phosphate 3-phosphatidyltransferase: pgsA (MF406_06835), pgsA (MF406_18120).
- CDP-diacylglycerol + Phosphatidylglycerol <=> Cardiolipin. Phosphatidylglycerol + CDP-diacylglycerol <=> Cardiolipin + CMP (R02030, EC 2.7.8.41). Catalysed by cardiolipin synthase (CMP-forming): MF406_08880.
- Cys-Gly <=> Glycine + L-Cysteine. Cys-Gly + H2O <=> L-Cysteine + Glycine (R00899, EC 3.4.11.2). Catalysed by aminopeptidase N: pepN (MF406_06305).
- R-S-Cysteinylglycine <=> S-Substituted L-cysteine. R-S-Cysteinylglycine + H2O <=> S-Substituted L-cysteine + Glycine (R04951, EC 3.4.11.2). Catalysed by aminopeptidase N: pepN.
- 4-Hydroxy-2-oxoglutarate <=> Glyoxylate. 4-Hydroxy-2-oxoglutarate <=> Pyruvate + Glyoxylate (R00470, EC 4.1.3.42). Catalysed by 2-dehydro-3-deoxyphosphogluconate aldolase / (4S)-4-hydroxy-2-oxoglutarate aldolase: eda.
- ITP <=> IMP. ITP + H2O <=> IMP + Diphosphate (R00720, EC 3.6.1.66). Catalysed by XTP/dITP diphosphohydrolase: rdgB.
- ITP <=> IDP. ATP + IDP <=> ADP + ITP (R00722, EC 2.7.4.6). Catalysed by nucleoside-diphosphate kinase: ndk.
- Ethanol <=> Acetaldehyde. Ethanol + NAD+ <=> Acetaldehyde + NADH + H+ (R00754, EC 1.1.1.1). Catalysed by acetaldehyde dehydrogenase / alcohol dehydrogenase: adhE.
- Butanal <=> Butanoyl-CoA. Butanal + CoA + NAD+ <=> Butanoyl-CoA + NADH + H+ (R01172, EC 1.2.1.10). Catalysed by acetaldehyde dehydrogenase / alcohol dehydrogenase: adhE.
- D-Xylose <=> D-Xylulose (R01432, EC 5.3.1.5). Catalysed by xylose isomerase: xylA.
- O-Acetyl-L-homoserine <=> L-Homocysteine. O-Acetyl-L-homoserine + Thiosulfate + Thioredoxin + H+ <=> L-Homocysteine + Sulfite + Thioredoxin disulfide + Acetate (R02026). Catalysed by cystathionine gamma-synthase: MF406_12910.
- Propane-1,2-diol <=> (S)-Lactaldehyde. Propane-1,2-diol + NAD+ <=> (S)-Lactaldehyde + NADH + H+ (R02257, EC 1.1.1.77). Catalysed by lactaldehyde reductase: fucO.
- Nicotinamide-beta-riboside <=> Nicotinamide. Nicotinamide-beta-riboside + Orthophosphate <=> Nicotinamide + alpha-D-Ribose 1-phosphate (R02294, EC 2.4.2.1). Catalysed by purine-nucleoside phosphorylase: deoD.
- Nicotinamide D-ribonucleotide <=> NAD+. NAD+ + H2O <=> AMP + Nicotinamide D-ribonucleotide (R00103, EC 3.6.1.22). Catalysed by NAD+ diphosphatase: nudC.
- Nicotinamide D-ribonucleotide <=> NAD+. ATP + Nicotinamide D-ribonucleotide <=> Diphosphate + NAD+ (R00137, EC 2.7.7.18). Catalysed by nicotinate-nucleotide adenylyltransferase: nadD.
- L-Rhamnonate <=> 2-Dehydro-3-deoxy-L-rhamnonate. L-Rhamnonate <=> 2-Dehydro-3-deoxy-L-rhamnonate + H2O (R03774, EC 4.2.1.90). Catalysed by L-rhamnonate dehydratase: rhmD (MF406_15435).
- Deoxyuridine <=> Uracil. Deoxyuridine + Orthophosphate <=> Uracil + 2-Deoxy-D-ribose 1-phosphate (R02484, EC 2.4.2.1). Catalysed by purine-nucleoside phosphorylase: deoD.
- Mannitol <=> D-Mannitol 1-phosphate. Protein N(pi)-phospho-L-histidine + Mannitol <=> Protein histidine + D-Mannitol 1-phosphate (R02704, EC 2.7.1.197). Catalysed by mannitol PTS system EIICBA or EIICB component: MF406_17595.
- 2-Deoxy-D-ribose 5-phosphate <=> D-Glyceraldehyde 3-phosphate. 2-Deoxy-D-ribose 5-phosphate <=> D-Glyceraldehyde 3-phosphate + Acetaldehyde (R01066, EC 4.1.2.4). Catalysed by deoxyribose-phosphate aldolase: deoC (MF406_14830).
- 3-Oxoacyl-[acyl-carrier protein] <=> (3R)-3-Hydroxyacyl-[acyl-carrier protein]. (3R)-3-Hydroxyacyl-[acyl-carrier protein] + NADP+ <=> 3-Oxoacyl-[acyl-carrier protein] + NADPH + H+ (R02767, EC 1.1.1.100). Catalysed by 3-oxoacyl-[acyl-carrier protein] reductase: MF406_17130, MF406_18330.
- UDP-N-acetylmuramoyl-L-alanyl-gamma-D-glutamyl-L-lysine <=> UDPMurNAc(oyl-L-Ala-D-gamma-Glu-L-Lys-D-Ala-D-Ala). ATP + UDP-N-acetylmuramoyl-L-alanyl-gamma-D-glutamyl-L-lysine + D-Alanyl-D-alanine <=> ADP + Orthophosphate + UDPMurNAc(oyl-L-Ala-D-gamma-Glu-L-Lys-D-Ala-D-Ala) (R04573, EC 6.3.2.10). Catalysed by UDP-N-acetylmuramoyl-tripeptide--D-alanyl-D-alanine ligase: MF406_07065.
- UDPMurNAc(oyl-L-Ala-D-gamma-Glu-L-Lys-D-Ala-D-Ala) <=> MurAc(oyl-L-Ala-D-gamma-Glu-L-Lys-D-Ala-D-Ala)-diphospho-undecaprenol. UDPMurNAc(oyl-L-Ala-D-gamma-Glu-L-Lys-D-Ala-D-Ala) + di-trans,poly-cis-Undecaprenyl phosphate <=> UMP + MurAc(oyl-L-Ala-D-gamma-Glu-L-Lys-D-Ala-D-Ala)-diphospho-undecaprenol (R05629, EC 2.7.8.13). Catalysed by phospho-N-acetylmuramoyl-pentapeptide-transferase: mraY.
- MurAc(oyl-L-Ala-D-gamma-Glu-L-Lys-D-Ala-D-Ala)-diphospho-undecaprenol <=> Undecaprenyl-diphospho-N-acetylmuramoyl-(N-acetylglucosamine)-L-alanyl-gamma-D-glutamyl-L-lysyl-D-alanyl-D-alanine. MurAc(oyl-L-Ala-D-gamma-Glu-L-Lys-D-Ala-D-Ala)-diphospho-undecaprenol + UDP-N-acetyl-alpha-D-glucosamine <=> Undecaprenyl-diphospho-N-acetylmuramoyl-(N-acetylglucosamine)-L-alanyl-gamma-D-glutamyl-L-lysyl-D-alanyl-D-alanine + UDP (R05662, EC 2.4.1.227). Catalysed by UDP-N-acetylglucosamine--N-acetylmuramyl-(pentapeptide) pyrophosphoryl-undecaprenol N-acetylglucosamine transferase: murG.
- XTP <=> Xanthosine 5'-phosphate. XTP + H2O <=> Xanthosine 5'-phosphate + Diphosphate (R02720, EC 3.6.1.66). Catalysed by XTP/dITP diphosphohydrolase: rdgB.
- Pantetheine <=> Pantetheine 4'-phosphate. ATP + Pantetheine <=> ADP + Pantetheine 4'-phosphate (R02971, EC 2.7.1.33). Catalysed by type I pantothenate kinase: coaA.
- UDP-N-acetylmuramoyl-L-alanine <=> UDP-N-acetylmuramate. ATP + UDP-N-acetylmuramate + L-Alanine <=> ADP + Orthophosphate + UDP-N-acetylmuramoyl-L-alanine (R03193, EC 6.3.2.8). Catalysed by UDP-N-acetylmuramate--alanine ligase: murC (MF406_07090).
- O-Acetyl-L-homoserine <=> L-Cystathionine. O-Acetyl-L-homoserine + L-Cysteine <=> L-Cystathionine + Acetate (R03217, EC 2.5.1.48). Catalysed by cystathionine gamma-synthase: MF406_12910.
- Carbamate <=> Carbamoyl phosphate. ATP + Carbamate <=> ADP + Carbamoyl phosphate (R01395, EC 6.3.5.5). Catalysed by carbamoyl-phosphate synthase small subunit: carA.
- D-Allose 6-phosphate <=> D-Allulose 6-phosphate (R09030, EC 5.3.1.6). Catalysed by ribose 5-phosphate isomerase B: MF406_03710.
- Glutaminyl-tRNA <=> L-Glutamyl-tRNA(Gln). Glutaminyl-tRNA + L-Glutamate + Orthophosphate + ADP <=> L-Glutamyl-tRNA(Gln) + L-Glutamine + ATP + H2O (R03905, EC 6.3.5.7). Catalysed by aspartyl-tRNA(Asn)/glutamyl-tRNA(Gln) amidotransferase subunit A: gatA (MF406_13175); aspartyl-tRNA(Asn)/glutamyl-tRNA(Gln) amidotransferase subunit B: gatB (MF406_13170); aspartyl-tRNA(Asn)/glutamyl-tRNA(Gln) amidotransferase subunit C: gatC (MF406_13180).
- alpha-D-Galactosyl-(1->4)-beta-D-galactosyl-(1->4)-beta-D-glucosyl-(1<->1)-ceramide <=> Lactosylceramide. alpha-D-Galactosyl-(1->4)-beta-D-galactosyl-(1->4)-beta-D-glucosyl-(1<->1)-ceramide + H2O <=> D-Galactose + Lactosylceramide (R03618, EC 3.2.1.22). Catalysed by alpha-galactosidase: MF406_06085.
- L-Selenocysteine <=> L-Selenocystathionine. O-Phosphorylhomoserine + L-Selenocysteine <=> L-Selenocystathionine + Orthophosphate (R04944, EC 2.5.1.48). Catalysed by cystathionine gamma-synthase: MF406_12910.
- Selenohomocysteine <=> L-Selenomethionine. Selenohomocysteine + 5-Methyltetrahydropteroyltri-L-glutamate <=> L-Selenomethionine + Tetrahydropteroyltri-L-glutamate (R09365, EC 2.1.1.14). Catalysed by 5-methyltetrahydropteroyltriglutamate--homocysteine methyltransferase: metE.
- L-Selenomethionine <=> Selenomethionyl-tRNA(Met). ATP + L-Selenomethionine + tRNA(Met) <=> AMP + Diphosphate + Selenomethionyl-tRNA(Met) (R04773, EC 6.1.1.10). Catalysed by methionyl-tRNA synthetase: metG (MF406_04565).
- L-Selenocysteine <=> L-Selenocystathionine. O-Succinyl-L-homoserine + L-Selenocysteine <=> L-Selenocystathionine + Succinate (R04946, EC 2.5.1.48). Catalysed by cystathionine gamma-synthase: MF406_12910.
- D-Urobilinogen <=> Bilirubin beta-diglucuronide. Bilirubin beta-diglucuronide + 2 H2O + 3 Reduced acceptor <=> D-Urobilinogen + 2 D-Glucuronate + 3 Acceptor (R04979, EC 3.2.1.31). Catalysed by beta-glucuronidase: MF406_08210.
- trans-3-Chloroallyl aldehyde <=> trans-3-Chloro-2-propene-1-ol. trans-3-Chloro-2-propene-1-ol + NAD+ <=> trans-3-Chloroallyl aldehyde + NADH + H+ (R05233, EC 1.1.1.1). Catalysed by acetaldehyde dehydrogenase / alcohol dehydrogenase: adhE.
- cis-3-Chloroallyl aldehyde <=> cis-3-Chloro-2-propene-1-ol. cis-3-Chloro-2-propene-1-ol + NAD+ <=> cis-3-Chloroallyl aldehyde + NADH + H+ (R05234, EC 1.1.1.1). Catalysed by acetaldehyde dehydrogenase / alcohol dehydrogenase: adhE.
- (R)-Lipoate <=> Lipoyl-AMP. ATP + (R)-Lipoate <=> Diphosphate + Lipoyl-AMP (R07770, EC 6.3.1.20). Catalysed by lipoate---protein ligase: MF406_13100.
- Linamarin <=> Acetone cyanohydrin. Linamarin + H2O <=> Acetone cyanohydrin + beta-D-Glucose (R10040, EC 3.2.1.21). Catalysed by beta-glucosidase: MF406_01030.
- (S)-2-Aminobutanoate <=> 2-Oxobutanoate. (S)-2-Aminobutanoate + 2-Oxoglutarate <=> 2-Oxobutanoate + L-Glutamate (R10991, EC 2.6.1.42). Catalysed by branched-chain amino acid aminotransferase: MF406_13110.
- (R)-Lipoate <=> Enzyme N6-(lipoyl)lysine. ATP + (R)-Lipoate + [Lipoyl-carrier protein]-L-lysine <=> Protein N6-(lipoyl)lysine + AMP + Diphosphate (R11143, EC 6.3.1.20). Catalysed by lipoate---protein ligase: MF406_13100.
- (R)-Lipoate <=> Lipoylprotein. ATP + (R)-Lipoate + Glycine cleavage system H <=> Lipoylprotein + AMP + Diphosphate (R12433, EC 6.3.1.20). Catalysed by lipoate---protein ligase: MF406_13100.
- Dihydrolipoate <=> Dihydrolipoyl-AMP. ATP + Dihydrolipoate <=> Dihydrolipoyl-AMP + Diphosphate (R12434). Catalysed by lipoate---protein ligase: MF406_13100.
- Daidzin <=> Daidzein. Daidzin + H2O <=> Daidzein + beta-D-Glucose (R13051, EC 3.2.1.21). Catalysed by beta-glucosidase: MF406_01030.

Other genes on the map:
- atpB (MF406_13565): F-type H+-transporting ATPase subunit a [K02108]
- atpE (MF406_13560): F-type H+-transporting ATPase subunit c [K02110]
- atpA (MF406_13545): F-type H+/Na+-transporting ATPase subunit alpha [K02111; EC 7.1.2.2, 7.2.2.1]
- atpD (MF406_13535): F-type H+/Na+-transporting ATPase subunit beta [K02112; EC 7.1.2.2, 7.2.2.1]
- ctaD (MF406_10445): cytochrome c oxidase subunit I [K02274; EC 7.1.1.9]
- coxB (MF406_10450): cytochrome c oxidase subunit II [K02275; EC 7.1.1.9]
- MF406_10415: heme-copper oxidase subunit III [K02276; EC 7.1.1.9]
- MF406_10440: cytochrome c oxidase subunit 4 [K27109; EC 7.1.1.9]

Name of this pathway: Metabolic pathways - Georgenia sp. TF02-10
KEGG pathway gew01100

Modules complete in this genome:
- Valine/isoleucine biosynthesis, pyruvate => valine / 2-oxobutanoate => isoleucine (M00019)
- Serine biosynthesis, glycerate-3P => serine (M00020)
- Cysteine biosynthesis, serine => cysteine (M00021)
- C10-C20 isoprenoid biosynthesis, bacteria (M00364)
- Histidine biosynthesis, PRPP => histidine (M00026)
- Ornithine biosynthesis, glutamate => ornithine (M00028)
- De novo purine biosynthesis, PRPP + glutamine => IMP (M00048)
- Adenine ribonucleotide biosynthesis, IMP => ADP,ATP (M00049)
- Citrate cycle, first carbon oxidation, oxaloacetate => 2-oxoglutarate (M00010)
- Citrate cycle, second carbon oxidation, 2-oxoglutarate => oxaloacetate (M00011)
- Glyoxylate cycle (M00012)
- Glycolysis, core module involving three-carbon compounds (M00002)
- Pentose phosphate pathway, non-oxidative phase, fructose-6P => ribose-5P (M00007)
- Proline biosynthesis, glutamate => proline (M00015)
- Lysine biosynthesis, succinyl-DAP pathway, aspartate => lysine (M00016)
- Coenzyme A biosynthesis, pantothenate => CoA (M00120)
- C5 isoprenoid biosynthesis, non-mevalonate pathway (M00096)
- Purine degradation, xanthine => urea (M00546)
- Cytochrome c oxidase, prokaryotes (M00155)
- UDP-Glc biosynthesis, Glc => UDP-Glc (M00549)
- Galactonate degradation, De Ley-Doudoroff pathway, galactonate => glycerate-3P (M00552)
- Galactose degradation, Leloir pathway, galactose => alpha-D-glucose-1P (M00632)
- UDP-Gal biosynthesis, Gal => UDP-Gal (M00554)
- Isoleucine biosynthesis, threonine => 2-oxobutanoate => isoleucine (M00570)
- F-type ATPase, prokaryotes and chloroplasts (M00157)
- Phosphate acetyltransferase-acetate kinase pathway, acetyl-CoA => acetate (M00579)
- Leucine biosynthesis, 2-oxoisovalerate => 2-oxoisocaproate (M00432)
- Pyruvate oxidation, pyruvate => acetyl-CoA (M00307)
- Lipoic acid biosynthesis, plants and bacteria, octanoyl-ACP => dihydrolipoyl-E2/H (M00881)
- UDP-GlcNAc biosynthesis, prokaryotes, Fru-6P => UDP-GlcNAc (M00909)
- Pyridoxal phosphate biosynthesis, R5P + glyceraldehyde-3P + glutamine => pyridoxal-P (M00916)
- Thiamine salvage pathway, HMP/HET => TMP (M00899)
- UDP-MurNAc biosynthesis, Fru-6P => UDP-MurNAc (M00995)
- Methylcitrate cycle (M00982)
